One subsystem of AGORA2 Escherichia coli 2851500, a genome-scale metabolic model of Escherichia coli 2851500, version 2.01: 28 reactions and 17 genes.

reaction | equation | compartment | EC | gene rule | PMID
oxidoreductase | 2-Octaprenyl-3-methyl-6-methoxy-1,4-benzoquinone + NADPH + O2 => H2O + NADP+ + 2-Octaprenyl-3-methyl-5-hydroxy-6-methoxy-1,4-benzoquinone | cytosol | 1.14.13.- | 1116128.3.862_16.peg | -
3-demethylubiquinone-9 3-o-methyltransferase | S-Adenosyl-L-methionine + 2-Octaprenyl-3-methyl-5-hydroxy-6-methoxy-1,4-benzoquinone <=> S-Adenosyl-L-homocysteine + Ubiquinone-8 | cytosol | 2.1.1.64 | 1116128.3.2562_11.peg or 1116128.3.2562_11.peg | -
S-adenosylmethione,2-demthylmenaquinone methyltransferase (menaquinone 7) | S-Adenosyl-L-homocysteine + Menaquinol 7 + NADP+ => 2-Demethylmenaquinone 7 + S-Adenosyl-L-methionine + NADPH | cytosol | - | - | -
1,4-dihydroxy-2-naphthoate polyprenyltransferase | 2-Demethylmenaquinone 7 + CO2 + NADH + Diphosphate => 1,4-Dihydroxy-2-naphthoate + all-trans-Heptaprenyl diphosphate + NAD+ | cytosol | 2.5.1.74 | - | -
1,4-dihydroxy-2-naphthoate octaprenyltransferase | 1,4-Dihydroxy-2-naphthoate + all-trans-Octaprenyl diphosphate => 2-Demethylmenaquinone 8 + CO2 + H+ + Diphosphate | cytosol | - | 1116128.3.4517.peg | -
S-adenosylmethione:2-demthylmenaquinone methyltransferase (menaquinone 8) | 2-Demethylmenaquinone 8 + S-Adenosyl-L-methionine <=> S-Adenosyl-L-homocysteine + H+ + Menaquinone 8 | cytosol | - | 1116128.3.4374.peg | -
1,4-dihydroxy-2-naphthoate octaprenyltransferase | 1,4-Dihydroxy-2-naphthoate + H+ + all-trans-Octaprenyl diphosphate => 2-Demethylmenaquinol 8 + CO2 + Diphosphate | cytosol | 2.5.1.74 | - | -
S-adenosylmethione:2-demthylmenaquinole methyltransferase (menaquinone 8) | 2-Demethylmenaquinol 8 + S-Adenosyl-L-methionine => S-Adenosyl-L-homocysteine + H+ + Menaquinol 8 | cytosol | 2.1.1.163 | - | -
3-Dimethylubiquinonol 3-methyltransferase | 2-Octaprenyl-3-methyl-5-hydroxy-6-methoxy-1,4-benzoquinol + S-Adenosyl-L-methionine => S-Adenosyl-L-homocysteine + H+ + Ubiquinol-8 | cytosol | 2.1.1.64 | - | -
2-octaprenyl-6-hydroxyphenol methylase | 2-Octaprenyl-6-hydroxyphenol + S-Adenosyl-L-methionine => 2-Octaprenyl-6-methoxyphenol + S-Adenosyl-L-homocysteine + H+ | cytosol | 2.1.1.222, 2.1.1.64 | 1116128.3.2562_11.peg or 1116128.3.2562_11.peg | -
2-octaprenyl-6-methoxyphenol hydroxylase | 2-Octaprenyl-6-methoxyphenol + O2 => 2-Octaprenyl-6-methoxy-1,4-benzoquinone + H2O | cytosol | 1.14.13.- | 1116128.3.3301.peg | -
2-octaprenyl-6-methoxyphenol hydroxylase (anaerobic) | 2-Octaprenyl-6-methoxyphenol + 2 ATP + 3 H2O + NAD+ => 2-Octaprenyl-6-methoxy-1,4-benzoquinol + 2 ADP + 3 H+ + NADH + 2 phosphate | cytosol | 1.14.13.- | - | -
2-Octaprenyl-6-methoxy-benzoquinol methylase | 2-Octaprenyl-6-methoxy-1,4-benzoquinol + S-Adenosyl-L-methionine => 2-Octaprenyl-3-methyl-6-methoxy- 1,4-benzoquinol + S-Adenosyl-L-homocysteine + H+ | cytosol | 2.1.1.201 | - | -
2-Octaprenyl-3-methyl-6-methoxy-1,4-benzoquinol hydroxylase (anaerobic) | 2-Octaprenyl-3-methyl-6-methoxy- 1,4-benzoquinol + 2 ATP + 3 H2O + NAD+ => 2-Octaprenyl-3-methyl-5-hydroxy-6-methoxy-1,4-benzoquinol + 2 ADP + 3 H+ + NADH + 2 phosphate | cytosol | 1.14.13.- | - | -
Chorismate pyruvate lyase | chorismate => 4-hydroxybenzoate + Pyruvate | cytosol | 4.1.3.40 | 1116128.3.4625_1.peg | -
Hydroxybenzoate octaprenyltransferase | 4-hydroxybenzoate + all-trans-Octaprenyl diphosphate => 3-Octaprenyl-4-hydroxybenzoate + Diphosphate | cytosol | 2.5.1.39 | 1116128.3.4626_4.peg | -
Octaprenyl-hydroxybenzoate decarboxylase | 3-Octaprenyl-4-hydroxybenzoate + H+ => 2-Octaprenylphenol + CO2 | cytosol | 4.1.1.- | 1116128.3.4382_6.peg | -
R04987 | 2-Octaprenylphenol + H+ + NADPH + O2 => 2-Octaprenyl-6-hydroxyphenol + H2O + NADP+ | cytosol | 1.14.13.- | 1116128.3.3300.peg | -
2-Octaprenylphenol hydroxylase (anaerobic) | 2-Octaprenylphenol + 2 ATP + 3 H2O + NAD+ => 2-Octaprenyl-6-hydroxyphenol + 2 ADP + 3 H+ + NADH + 2 phosphate | cytosol | - | - | -
2 succinyl 6 hydroxy 2 4 cyclohexadiene 1 carboxylate synthase | 2-Oxoglutarate + H+ + Isochorismate <=> 2-Succinyl-6-hydroxy-2,4-cyclohexadiene-1-carboxylate + CO2 + Pyruvate | cytosol | 4.2.99.20, 2.2.1.9 | - | -
O-succinylbenzoate-CoA synthase | 2-Succinyl-6-hydroxy-2,4-cyclohexadiene-1-carboxylate => H2O + o-Succinylbenzoate | cytosol | 4.2.1.- | 1116128.3.2590.peg | -
o-succinylbenzoate-CoA ligase | ATP + CoA + o-Succinylbenzoate => AMP + Diphosphate + O-Succinylbenzoyl-CoA | cytosol | 6.2.1.26 | 1116128.3.2589.peg | -
1,4-dihydroxy-2-naphthoyl-CoA synthase | H+ + O-Succinylbenzoyl-CoA => 1,4-Dihydroxy-2-naphthoyl-CoA + H2O | cytosol | - | EC2851500_RS13345 | -
1,4-dihydroxy-2-naphthoyl-CoA hydrolase | 1,4-Dihydroxy-2-naphthoyl-CoA + H2O => CoA + 1,4-Dihydroxy-2-naphthoate + H+ | cytosol | - | 1116128.3.1943.peg | -
naphthoate synthase | O-Succinylbenzoyl-CoA => CoA + 1,4-Dihydroxy-2-naphthoate | cytosol | 4.1.3.36 | 1116128.3.2591.peg | -
isochorismate synthase | chorismate <=> Isochorismate | cytosol | 5.4.99.6 | 1116128.3.2594.peg | -
2-succinyl-5-enolpyruvyl-6-hydroxy-3-cyclohexene-1-carboxylic-acid synthase | 2-Oxoglutarate + H+ + Isochorismate => 2-Succinyl-5-enolpyruvyl-6-hydroxy-3-cyclohexene-1-carboxylate + CO2 | cytosol | 2.2.1.9 | 1116128.3.2593.peg | -
2-succinyl-6-hydroxy-2,4-cyclohexadiene-1-carboxylate synthase | 2-Succinyl-5-enolpyruvyl-6-hydroxy-3-cyclohexene-1-carboxylate => 2-Succinyl-6-hydroxy-2,4-cyclohexadiene-1-carboxylate + Pyruvate | cytosol | 4.2.99.20 | 1116128.3.2592.peg | -

Genes: 1116128.3.862_16.peg, 1116128.3.3301.peg, 1116128.3.4374.peg, 1116128.3.4625_1.peg, 1116128.3.4517.peg, EC2851500_RS13345, 1116128.3.2562_11.peg, 1116128.3.4626_4.peg, 1116128.3.2594.peg, 1116128.3.1943.peg, 1116128.3.3300.peg, 1116128.3.2591.peg, 1116128.3.4382_6.peg, 1116128.3.2593.peg, 1116128.3.2592.peg, 1116128.3.2589.peg, 1116128.3.2590.peg

Subsystem: Ubiquinone and other terpenoid-quinone biosynthesis